One subsystem of Path2Models BMID000000141905, a genome-scale metabolic model of Halorhodospira halophila (strain DSM 244 / SL1): 29 reactions and 55 genes.
The model assigns no subsystems; reactions are grouped by the KEGG pathway of their KEGG reaction, so a group may be only a fragment of its pathway. Arrows are two-way because the pipeline did not curate directions.

reaction | equation | compartment | EC | gene rule | PMID
D-fructose-1,6-bisphosphate D-glyceraldehyde-3-phosphate-lyase (glycerone-phosphate-forming) | D-fructofuranose 1,6-bisphosphate(4-) ⇌ D-glyceraldehyde 3-phosphate + glycerone phosphate | intracellular | 4.1.2.13 | Hhal_1039 or MetaCyc_GI3I_1073_MONOMER | -
ATP:D-fructose-6-phosphate 1-phosphotransferase | H(+) + D-fructofuranose 1,6-bisphosphate(4-) + ADP ⇌ ATP + beta-D-fructofuranose 6-phosphate(2-) | intracellular | 2.7.1.11 | Hhal_2318 or Hhal_2319 or MetaCyc_GI3I_2371_MONOMER | -
D-Fructose-1,6-bisphosphate 1-phosphohydrolase | H2O + D-fructofuranose 1,6-bisphosphate(4-) ⇌ beta-D-fructofuranose 6-phosphate(2-) + phosphate | intracellular | 3.1.3.11 | Hhal_2319 or Hhal_2318 or MetaCyc_GI3I_2372_MONOMER | -
3-Phosphoserine:2-oxoglutarate aminotransferase | 2-oxoglutarate + O-phospho-L-serine ⇌ 3-phospho-hydroxypyruvate + L-glutamate | intracellular | 2.6.1.52 | Hhal_0570 or MetaCyc_GI3I_581_MONOMER | -
3-Phospho-D-glycerate:NAD+ 2-oxidoreductase | H(+) + NADH(2-) + 3-phospho-hydroxypyruvate ⇌ 3-phospho-D-glycerate + NAD(+) | intracellular | 1.1.1.95 | Hhal_0569 or MetaCyc_GI3I_580_MONOMER | -
2-Phospho-D-glycerate 2,3-phosphomutase | 3-phospho-D-glycerate ⇌ 2-phospho-D-glycerate | intracellular | 5.4.2.1, 5.4.2.4 | Hhal_1264 or MetaCyc_GI3I_1903_MONOMER or MetaCyc_GI3I_1301_MONOMER | -
2-phospho-D-glycerate hydro-lyase (phosphoenolpyruvate-forming) | H2O + phosphoenolpyruvate ⇌ 2-phospho-D-glycerate | intracellular | 4.2.1.11 | Hhal_1437 or MetaCyc_GI3I_1476_MONOMER | -
ATP:(R)-glycerate 2-phosphotransferase | H(+) + 2-phospho-D-glycerate + ADP ⇌ D-glycerate + ATP | intracellular | 2.7.1.165, 2.7.1.31 | MetaCyc_GI3I_1304_MONOMER | -
D-Glycerate:NAD+ 2-oxidoreductase | H(+) + NADH(2-) + 3-hydroxypyruvate ⇌ D-glycerate + NAD(+) | intracellular | 1.1.1.26, 1.1.1.29, 1.1.1.79, 1.1.1.81 | Hhal_0010 or Hhal_1267 | -
(S)-malate:NAD+ oxidoreductase | H(+) + NADH(2-) + oxaloacetate ⇌ NAD(+) + (S)-malate | intracellular | 1.1.1.299, 1.1.1.37, 1.1.1.38 | Hhal_0830 or MetaCyc_GI3I_852_MONOMER | -
(S)-Malate:CoA ligase (ADP-forming) | CoA + ATP + (S)-malate ⇌ (S)-malyl-CoA + ADP + phosphate | intracellular | 6.2.1.9 | MetaCyc_GI3I_2292_MONOMER | -
(3S)-3-carboxy-3-hydroxypropanoyl-CoA glyoxylate-lyase (acetyl-CoA-forming) | acetyl-CoA(4-) + glyoxylate ⇌ (S)-malyl-CoA | intracellular | 4.1.3.24 | - | -
Formate:NAD+ oxidoreductase | formate + NAD(+) ⇌ NADH(2-) + CO(2) | intracellular | 1.2.1.2 | Hhal_0353 or Hhal_1164 or MetaCyc_GI3I_1201_MONOMER or MetaCyc_GI3I_362_MONOMER or MetaCyc_GI3I_1203_MONOMER | -
phosphate:oxaloacetate carboxy-lyase (adding phosphate;phosphoenolpyruvate-forming) | H(+) + oxaloacetate + phosphate ⇌ CO(2) + H2O + phosphoenolpyruvate | intracellular | 4.1.1.31 | Hhal_2291 or Hhal_1673 | -
pyruvate:ferredoxin 2-oxidoreductase (CoA-acetylating) | H(+) + CO(2) + reduced ferredoxin + acetyl-CoA(4-) ⇌ CoA + oxidized ferredoxin + pyruvate | intracellular | 1.2.7.-, 1.2.7.1 | Hhal_0645 or Hhal_1035 or Hhal_1036 or Hhal_1037 or Hhal_1084 or Hhal_0066 or MetaCyc_GI3I_71_MONOMER | -
ATP:pyruvate,water phosphotransferase | H2O + pyruvate + ATP ⇌ 2 H(+) + AMP + phosphoenolpyruvate + phosphate | intracellular | 2.7.9.2 | Hhal_0220 or Hhal_1040 or MetaCyc_GI3I_61_MONOMER or MetaCyc_GI3I_224_MONOMER | -
formate:NADP+ oxidoreductase | formate + NADP(+) ⇌ CO(2) + NADPH | intracellular | 1.2.1.2, 1.2.1.43 | Hhal_0353 or Hhal_1164 or MetaCyc_GI3I_1201_MONOMER | -
methanol:NAD+ oxidoreductase | H(+) + NADH(2-) + formaldehyde ⇌ methanol + NAD(+) | intracellular | 1.1.1.244 | Hhal_0547 | -
Methanol:oxygen oxidereductase | hydrogen peroxide + formaldehyde ⇌ methanol + dioxygen | intracellular | 1.1.3.13 | Hhal_0547 | -
methanol:ferricytochrome-c oxidoreductase | 2 H(+) + 2 ferrocytochrome c + formaldehyde ⇌ methanol + 2 ferricytochrome c | intracellular | 1.1.2.7 | Hhal_0547 | -
O-phospho-L-serine phosphohydrolase | H2O + O-phospho-L-serine ⇌ L-serine + phosphate | intracellular | 3.1.3.2, 3.1.3.26, 3.1.3.3, 3.1.3.8 | Hhal_1390 or Hhal_1598 or MetaCyc_GI3I_1429_MONOMER or MetaCyc_GI3I_1639_MONOMER | -
5,10-Methylenetetrahydrofolate:glycine hydroxymethyltransferase | (6R)-5,10-methylenetetrahydrofolate + H2O + glycine ⇌ L-serine + (6S)-5,6,7,8-tetrahydrofolate | intracellular | 2.1.2.1 | Hhal_0902 or Hhal_1190 or MetaCyc_GI3I_934_MONOMER | -
5,10-methylenetetrahydromethanopterin:glycine hydroxymethyltransferase | H2O + glycine + 5,10-methylenetetrahydromethanopterin(3-) ⇌ L-serine + 5,6,7,8-tetrahydromethanopterin(3-) | intracellular | 2.1.2.-, 2.1.2.1 | Hhal_0902 | -
L-Serine:glyoxylate aminotransferase | L-serine + glyoxylate ⇌ glycine + 3-hydroxypyruvate | intracellular | 2.6.1.45 | Hhal_0902 | -
ATP:acetate phosphotransferase | acetyl phosphate(2-) + ADP ⇌ acetate + ATP | intracellular | 2.7.2.1, 2.7.2.15 | Hhal_2060 or MetaCyc_GI3I_2109_MONOMER | -
Acetate:CoA ligase (AMP-forming) | diphosphate(3-) + AMP + acetyl-CoA(4-) ⇌ CoA + acetate + ATP | intracellular | 6.2.1.1 | Hhal_0180 or Hhal_1895 or MetaCyc_GI3I_1944_MONOMER | -
Hydrogen:Coenzyme F420 oxidoreductase | H(+) + reduced coenzyme F420 ⇌ H(+) + coenzyme gamma-F420-2(4-) + H2 | intracellular | 1.12.98.1 | Hhal_1640 or MetaCyc_GI3I_1681_MONOMER | -
S-(hydroxymethyl)glutathione synthase | formaldehyde + glutathione ⇌ S-(hydroxymethyl)glutathione(1-) | intracellular | 4.4.1.22 | - | -
acetyl-CoA:phosphate acetyltransferase | CoA + acetyl phosphate(2-) ⇌ acetyl-CoA(4-) + phosphate | intracellular | 2.3.1.8 | MetaCyc_GI3I_2110_MONOMER | -

Subsystem: Methane metabolism